A KEGG organism pathway
Organism: Synechococcus sp. CC9902 (Prokaryotes > Bacteria > Cyanobacteriota > Synechococcus)
Projected from a reference pathway through KEGG orthologs, so not all of it need apply to this organism.

[Reaction sequence 1]
(1) CO2 + D-Ribulose 1,5-bisphosphate => 3-Phospho-D-glycerate. D-Ribulose 1,5-bisphosphate + CO2 + H2O <=> 2 3-Phospho-D-glycerate (R00024, EC 4.1.1.39). Catalysed by ribulose-bisphosphate carboxylase large chain: Syncc9902_1614; ribulose-bisphosphate carboxylase small chain: Syncc9902_1613.
(2) 3-Phospho-D-glycerate => 3-Phospho-D-glyceroyl phosphate. ATP + 3-Phospho-D-glycerate <=> ADP + 3-Phospho-D-glyceroyl phosphate (R01512, EC 2.7.2.3). Catalysed by phosphoglycerate kinase: Syncc9902_2143.
(3) 3-Phospho-D-glyceroyl phosphate => D-Glyceraldehyde 3-phosphate. D-Glyceraldehyde 3-phosphate + Orthophosphate + NAD+ <=> 3-Phospho-D-glyceroyl phosphate + NADH + H+ (R01061, EC 1.2.1.12, 1.2.1.59). Catalysed by glyceraldehyde 3-phosphate dehydrogenase (phosphorylating): Syncc9902_1815; glyceraldehyde-3-phosphate dehydrogenase (NAD(P)+) (phosphorylating): Syncc9902_0026. Alternatively: D-Glyceraldehyde 3-phosphate + Orthophosphate + NADP+ <=> 3-Phospho-D-glyceroyl phosphate + NADPH + H+ (R01063, EC 1.2.1.59). Catalysed by glyceraldehyde-3-phosphate dehydrogenase (NAD(P)+) (phosphorylating): Syncc9902_0026.
(4) D-Glyceraldehyde 3-phosphate <=> Glycerone phosphate (R01015, EC 5.3.1.1). Catalysed by triosephosphate isomerase (TIM): Syncc9902_0830.
(5) D-Glyceraldehyde 3-phosphate + Glycerone phosphate => D-Fructose 1,6-bisphosphate. D-Fructose 1,6-bisphosphate <=> Glycerone phosphate + D-Glyceraldehyde 3-phosphate (R01068, EC 4.1.2.13). Catalysed by fructose-bisphosphate aldolase, class I: Syncc9902_0796; fructose-bisphosphate aldolase, class II: Syncc9902_0797.
(6) D-Fructose 1,6-bisphosphate => D-Fructose 6-phosphate. D-Fructose 1,6-bisphosphate + H2O <=> D-Fructose 6-phosphate + Orthophosphate (R00762, EC 3.1.3.11). Catalysed by fructose-1,6-bisphosphatase II / sedoheptulose-1,7-bisphosphatase: Syncc9902_1229.
(7) D-Fructose 6-phosphate + D-Glyceraldehyde 3-phosphate <=> D-Erythrose 4-phosphate + D-Xylulose 5-phosphate (R01067, EC 2.2.1.1). Catalysed by transketolase: Syncc9902_0168.
(8) D-Erythrose 4-phosphate + Glycerone phosphate => Sedoheptulose 1,7-bisphosphate. Sedoheptulose 1,7-bisphosphate <=> Glycerone phosphate + D-Erythrose 4-phosphate (R01829, EC 4.1.2.13). Catalysed by fructose-bisphosphate aldolase, class I: Syncc9902_0796; fructose-bisphosphate aldolase, class II: Syncc9902_0797.
(9) From the product of step 7: D-Erythrose 4-phosphate + D-Fructose 6-phosphate => Sedoheptulose 7-phosphate + D-Glyceraldehyde 3-phosphate. Sedoheptulose 7-phosphate + D-Glyceraldehyde 3-phosphate <=> D-Erythrose 4-phosphate + D-Fructose 6-phosphate (R08575, EC 2.2.1.2). Catalysed by transaldolase: Syncc9902_1653.
(10) From the product of step 8: Sedoheptulose 1,7-bisphosphate => Sedoheptulose 7-phosphate. Sedoheptulose 1,7-bisphosphate + H2O <=> Sedoheptulose 7-phosphate + Orthophosphate (R01845, EC 3.1.3.11, 3.1.3.37). Catalysed by fructose-1,6-bisphosphatase II / sedoheptulose-1,7-bisphosphatase: Syncc9902_1229.
(11) Sedoheptulose 7-phosphate + D-Glyceraldehyde 3-phosphate <=> D-Ribose 5-phosphate + D-Xylulose 5-phosphate (R01641, EC 2.2.1.1). Catalysed by transketolase: Syncc9902_0168.
(12) D-Ribose 5-phosphate <=> D-Ribulose 5-phosphate (R01056, EC 5.3.1.6). Catalysed by ribose 5-phosphate isomerase A: Syncc9902_0601.
(13) From the product of step 11: D-Xylulose 5-phosphate => D-Ribulose 5-phosphate. D-Ribulose 5-phosphate <=> D-Xylulose 5-phosphate (R01529, EC 5.1.3.1). Catalysed by ribulose-phosphate 3-epimerase: Syncc9902_1230.
(14) D-Ribulose 5-phosphate => D-Ribulose 1,5-bisphosphate. ATP + D-Ribulose 5-phosphate <=> ADP + D-Ribulose 1,5-bisphosphate (R01523, EC 2.7.1.19). Catalysed by phosphoribulokinase: Syncc9902_0789.

[Further reactions]
* Phosphoenolpyruvate => Oxaloacetate. Orthophosphate + Oxaloacetate <=> H2O + Phosphoenolpyruvate + CO2 (R00345, EC 4.1.1.31). Catalysed by phosphoenolpyruvate carboxylase: Syncc9902_1933.

The pathway described above: Carbon fixation in photosynthetic organisms - Synechococcus sp. CC9902
KEGG pathway sye00710
Class: Metabolism > Energy metabolism

[Modules complete in this genome]
* Reductive pentose phosphate cycle (Calvin cycle) (M00165)
